One subsystem of AUG15_reduced_model_CF_ZeLa_P4_Bio144 (LewisLabUCSD/iCHO3K), a genome-scale metabolic model of an organism or community that the file does not name: 1194 reactions and 119 genes (part 2 of 7).

- NADP+ + palmitoyl-coa (n-c16:0coa) <-> H+ + NADPH + trans-hexadec-2-enoyl-coa in the mitochondrion. Trans-Hexadec-2-Enoyl Coenzyme A Reductase, encoded by Pecr or Mecr.
- h2o + (2Z,6Z,9Z,12Z,15Z)-octadecapentenoyl-CoA <-> (S)-3-hydroxy-(6Z,9Z,12Z,15Z)-ocatadecatetraenoyl-CoA in the peroxisome. 3-hydroxyacyl-CoA dehydratase (n-3,C18:4), encoded by Hsd17b4 or Ehhadh.
- h2o + (2Z,6Z,9Z,12Z)-octadecatetraenoyl-CoA <-> (S)-3-hydroxy-(6Z,9Z,12Z,15Z)-ocatadecatetraenoyl-CoA in the peroxisome. 3-hydroxyacyl-CoA dehydratase (n-6,C18:3), encoded by Hsd17b4 or Ehhadh.
- NAD+ + (S)-3-hydroxy-(6Z,9Z,12Z,15Z)-ocatadecatetraenoyl-CoA -> H+ + NADH + 3-oxo-(6Z,9Z,12Z,15Z)-ocatadecatetraenoyl-CoA in the peroxisome. 3-hydroxyacyl-CoA dehydrogenase (n-6,C18:3), encoded by Hsd17b4 or Ehhadh.
- CoA + 3-oxo-(6Z,9Z,12Z,15Z)-ocatadecatetraenoyl-CoA -> acetyl-coa + (4Z,7Z,10Z,13Z)-hexadecatetraenoyl-CoA in the peroxisome. acetyl-CoA C-acyltransferase (n-3,C18:4), encoded by LOC100754813 or LOC100753943.
- CoA + 3-oxo-(6Z,9Z,12Z,15Z)-ocatadecatetraenoyl-CoA -> acetyl-coa + 4z,7z,10z-hexadecatrienoyl coenzyme a in the peroxisome. acetyl-CoA C-acyltransferase (n-6,C18:3), encoded by LOC100754813 or LOC100753943 or Scp2.
- o2 + 4z,7z,10z-hexadecatrienoyl coenzyme a -> hydrogen peroxide + (2E,4Z,7Z,10Z)-hexadecatetraenoyl-CoA in the peroxisome. Acyl Coenzyme A Oxidase, encoded by Acox3 or Acox1.
- H+ + NADPH + (2E,4Z,7Z,10Z)-hexadecatetraenoyl-CoA <-> NADP+ + 3z,7z,10z-hexadecatrienoyl coenzyme a in the peroxisome. 2,4-Dienoyl Coenzyme A Reductase (NADPH), encoded by Decr2.
- trans,cis,cis-2,7,10-hexadecatrienoyl-coa <-> 3z,7z,10z-hexadecatrienoyl coenzyme a in the peroxisome. Dodecenoyl-CoA isomerase (n-6,C16:3), encoded by Eci2 or Ehhadh.
- H+ + NADPH + (2Z,4Z,7Z,10Z)-hexadecatetraenoyl-CoA <-> NADP+ + 3z,7z,10z-hexadecatrienoyl coenzyme a in the peroxisome. 2,4 Dienoyl-CoA reductase (n-6,C16:3), encoded by Decr2 or Pecr.
- h2o + 2e,7z,10z,13z,16z-docosapentaenoyl-coa <-> 3(s)-hydroxy-cis-15-tetracosaenoyl-coa in the peroxisome. 3-hydroxyacyl-CoA dehydratase (n-6,C22:4), encoded by Hsd17b4 or Ehhadh.
- NAD+ + 3(s)-hydroxy-cis-15-tetracosaenoyl-coa -> H+ + NADH + 3-oxo-cis-15-tetracosaenoyl-coa in the peroxisome. 3-hydroxyacyl-CoA dehydrogenase (n-6,C22:4), encoded by Hsd17b4 or Ehhadh.
- CoA + 3-oxo-cis-15-tetracosaenoyl-coa -> acetyl-coa + c20:4-coa in the peroxisome. acetyl-CoA C-acyltransferase (n-6,C22:4), encoded by LOC100754813 or LOC100753943.
- o2 + c20:4-coa -> hydrogen peroxide + 2-trans-cis,cis,cis,cis-4,8,11,14-eicosapentaenoyl-coa in the peroxisome. acyl-CoA oxidase (n-6,C20:4), encoded by Acox1.
- h2o + 2-trans-cis,cis,cis,cis-4,8,11,14-eicosapentaenoyl-coa <-> (S)-3-hyroxy-(5Z,8Z,11Z,14Z)-eicosatetraenoyl-CoA in the peroxisome. 3-hydroxyacyl-CoA dehydratase (n-6,C20:4), encoded by Hsd17b4 or Ehhadh.
- NAD+ + (S)-3-hyroxy-(5Z,8Z,11Z,14Z)-eicosatetraenoyl-CoA -> H+ + NADH + 3-oxo-(5Z,8Z,11Z,14Z)-eicosatetraenoyl-CoA in the peroxisome. 3-hydroxyacyl-CoA dehydrogenase (n-6,C20:4), encoded by Hsd17b4 or Ehhadh.
- CoA + 3-oxo-(5Z,8Z,11Z,14Z)-eicosatetraenoyl-CoA -> acetyl-coa + (3Z,6Z,9Z,12Z)-octadecatetraenoyl-CoA in the peroxisome. acetyl-CoA C-acyltransferase (n-6,C20:4), encoded by LOC100754813 or LOC100753943.
- (3Z,6Z,9Z,12Z)-octadecatetraenoyl-CoA <-> (2Z,6Z,9Z,12Z)-octadecatetraenoyl-CoA in the peroxisome. Dodecenoyl-CoA isomerase (n-3,C18:4), encoded by Eci2 or Ehhadh.
- h2o + c20:4-coa -> H+ + CoA + arachidonic acid in the peroxisome. peroxisomal acyl-CoA thioesterase (C20:4), encoded by Them5 or LOC100773433.
- CoA + atp c10h12n5o13p3 + arachidonic acid -> diphosphate + amp c10h12n5o7p + c20:4-coa in the peroxisome. fatty-acid--CoA ligase (n-C20:4), encoded by Acsl1 or Acsl5 or Acsl6.
- o2 + c20:4-coa -> hydrogen peroxide + 2-trans-cis,cis,cis,cis-4,8,11,14-eicosapentaenoyl coenzyme a in the peroxisome. Acyl Coenzyme A Oxidase, encoded by Acox3 or Acox1.
- H+ + NADPH + 2-trans-cis,cis,cis,cis-4,8,11,14-eicosapentaenoyl coenzyme a <-> NADP+ + trans-3-cis-8,11,14-eicosatetraenoyl coenzyme a in the peroxisome. 2,4-Dienoyl Coenzyme A Reductase (NADPH), encoded by Decr2.
- (2E,8Z,11Z,14Z)-icosatetraenoyl-CoA(4-) <-> trans-3-cis-8,11,14-eicosatetraenoyl coenzyme a in the peroxisome. Dodecenoyl Coenzyme A Isomerase, encoded by Eci2 or Ehhadh.
- CoA + 3-oxo-cis-15-tetracosaenoyl-coa -> acetyl-coa + Docosenoyl-CoA in the peroxisome. Acetyl Coenzyme A C-Acyltransferase, encoded by LOC100754813.
- o2 + Docosenoyl-CoA -> hydrogen peroxide + trans,cis-2,13-docosadienoyl-coa in the peroxisome. acyl-CoA oxidase (n-9,C22:1), encoded by Acox1.
- h2o + trans,cis-2,13-docosadienoyl-coa <-> 3(s)-hydroxy-13cis-docosenoyl-coa in the peroxisome. 3-hydroxyacyl-CoA dehydratase (n-9,C22:1), encoded by Hsd17b4 or Ehhadh.
- NAD+ + 3(s)-hydroxy-13cis-docosenoyl-coa -> H+ + NADH + 3-oxo-13cis-docosenoyl-coa in the peroxisome. 3-hydroxyacyl-CoA dehydrogenase (n-9,C22:1), encoded by Hsd17b4 or Ehhadh.
- CoA + 3-oxo-13cis-docosenoyl-coa -> acetyl-coa + cis-13-eicosenoyl-coa in the peroxisome. acetyl-CoA C-acyltransferase (n-9,C22:1), encoded by LOC100754813 or LOC100753943.
- o2 + cis-13-eicosenoyl-coa -> hydrogen peroxide + trans,cis-2,11-eicosadienoyl-coa in the peroxisome. acyl-CoA oxidase (n-9,C20:1), encoded by Acox1.
- h2o + trans,cis-2,11-eicosadienoyl-coa <-> 3(s)-hydroxy-11-cis-eicosenoyl-coa in the peroxisome. 3-hydroxyacyl-CoA dehydratase (n-9,C20:1), encoded by Hsd17b4 or Ehhadh.
- NAD+ + 3(s)-hydroxy-11-cis-eicosenoyl-coa -> H+ + NADH + (11Z)-3-oxoicosa-11-enoyl-CoA in the peroxisome. 3-hydroxyacyl-CoA dehydrogenase (n-9,C20:1), encoded by Hsd17b4 or Ehhadh.
- CoA + (11Z)-3-oxoicosa-11-enoyl-CoA -> acetyl-coa + 9-octadecenoyl coenzyme a in the peroxisome. acetyl-CoA C-acyltransferase (n-9,C20:1), encoded by LOC100754813 or LOC100753943.
- h2o + 9-octadecenoyl coenzyme a -> H+ + CoA + octadecenoate (n-c18:1); cis-9-octadecenoate in the peroxisome. peroxisomal acyl-CoA thioesterase (C18:1), encoded by Them5 or LOC100773433.
- CoA + atp c10h12n5o13p3 + octadecenoate (n-c18:1); cis-9-octadecenoate -> diphosphate + amp c10h12n5o7p + 9-octadecenoyl coenzyme a in the peroxisome. fatty-acid--CoA ligase (n-C18:1), encoded by Acsl1 or Acsl3 or Acsl4 or Acsl5 or Acsl6 or Acsbg1 or Acsbg2 or LOC100773414.
- CoA + (11Z)-3-oxoicosa-11-enoyl-CoA -> acetyl-coa + octadecenoyl-coa (n-c18:1coa) in the peroxisome. Acetyl Coenzyme A C-Acyltransferase, encoded by LOC100754813.
- o2 + octadecenoyl-coa (n-c18:1coa) -> hydrogen peroxide + (2E,9Z)-octadecadienoyl-CoA(4-) in the peroxisome. Acyl Coenzyme A Oxidase, encoded by Acox3 or Acox1.
- h2o + (2E,9Z)-octadecadienoyl-CoA(4-) <-> (S)-3-hyroxy-(9Z)-octadecenoyl-CoA in the peroxisome. 3-hydroxyacyl-CoA dehydratase (n-9,C18:1), encoded by Hsd17b4 or Ehhadh.
- NAD+ + (S)-3-hyroxy-(9Z)-octadecenoyl-CoA -> H+ + NADH + 3-oxo-(9Z)-octadecenoyl-CoA in the peroxisome. 3-hydroxyacyl-CoA dehydrogenase (n-9,C18:1), encoded by Hsd17b4 or Ehhadh.
- CoA + 3-oxo-(9Z)-octadecenoyl-CoA -> acetyl-coa + 7z-hexadecenoyl coenzyme a in the peroxisome. acetyl-CoA C-acyltransferase (n-9,C18:1), encoded by LOC100754813.
- o2 + 7z-hexadecenoyl coenzyme a -> hydrogen peroxide + trans,cis-hexadeca-2,7-dienoyl coenzyme a in the peroxisome. acyl-CoA oxidase (n-7,C16:1), encoded by Acox1.
- h2o + trans,cis-hexadeca-2,7-dienoyl coenzyme a <-> (s)-3-hydroxy-7-hexadecenoyl coenzyme a in the peroxisome. 3-hydroxyacyl-CoA dehydratase (n-7,C16:1), encoded by Hsd17b4 or Ehhadh.
- NAD+ + (s)-3-hydroxy-7-hexadecenoyl coenzyme a -> H+ + NADH + (7Z)-3-oxohexadecenoyl-CoA(4-) in the peroxisome. 3-hydroxyacyl-CoA dehydrogenase (n-7,C16:1), encoded by Hsd17b4 or Ehhadh.
- CoA + (7Z)-3-oxohexadecenoyl-CoA(4-) -> acetyl-coa + (5Z)-tetradecenoyl-CoA(4-) in the peroxisome. acetyl-CoA C-acyltransferase (n-7,C16:1), encoded by LOC100754813.
- o2 + (5Z)-tetradecenoyl-CoA(4-) -> hydrogen peroxide + trans,cis-myristo-2,5-dienoyl coenzyme a in the peroxisome. acyl-CoA oxidase (n-5,C14:1), encoded by Acox1.
- h2o + trans,cis-myristo-2,5-dienoyl coenzyme a <-> (3S,5Z)-3-hydroxytetradec-5-enoyl-CoA(4-) in the peroxisome. 3-hydroxyacyl-CoA dehydratase (n-5,C14:1), encoded by Hsd17b4 or Ehhadh.
- NAD+ + (3S,5Z)-3-hydroxytetradec-5-enoyl-CoA(4-) -> H+ + NADH + 3-oxomyrist-5-enoyl coenzyme a in the peroxisome. 3-hydroxyacyl-CoA dehydrogenase (n-5,C14:1), encoded by Hsd17b4 or Ehhadh.
- CoA + 3-oxomyrist-5-enoyl coenzyme a -> acetyl-coa + 3Z-dodecenoyl-CoA in the peroxisome. acetyl-CoA C-acyltransferase (n-5,C14:1), encoded by LOC100754813.
- trans-dodec-2-enoyl-coa <-> 3Z-dodecenoyl-CoA in the peroxisome. Dodecenoyl-CoA isomerase (n-3,C12:1), encoded by Eci2 or Ehhadh.
- h2o + (2E,9Z)-octadecadienoyl-CoA(4-) -> (s)-3-hydroxy-11-cis-octadecenoyl coenzyme a in the peroxisome. Enoyl Coenzyme A Hydratase, encoded by Ehhadh.
- NAD+ + (s)-3-hydroxy-11-cis-octadecenoyl coenzyme a -> H+ + NADH + (11Z)-3-oxooctadecenoyl-CoA in the peroxisome. 3-Hydroxyacyl Coenzyme A Dehydrogenase, encoded by Hsd17b4 or Ehhadh.
- CoA + (11Z)-3-oxooctadecenoyl-CoA -> acetyl-coa + hexadec-2-enoyl-CoA in the peroxisome. Acetyl Coenzyme A C-Acyltransferase, encoded by LOC100754813.
- h2o + hexadec-2-enoyl-CoA -> H+ + CoA + hexadecenoate (n-c16:1) (n-7) in the peroxisome. peroxisomal acyl-CoA thioesterase (C16:1), encoded by Them5 or LOC100773433.
- CoA + atp c10h12n5o13p3 + hexadecenoate (n-c16:1) (n-7) -> diphosphate + amp c10h12n5o7p + hexadec-2-enoyl-CoA in the peroxisome. fatty-acid--CoA ligase (n-C16:1), encoded by Acsl1 or Acsl3 or Acsbg1 or Acsl4 or Acsl6 or LOC100772169 or Acsbg2 or Acsl5 or LOC100773414 or Slc27a3.
- FAD + hexadec-2-enoyl-CoA <-> FADH2 + trans,cis-hexadeca-2,9-dienoyl coenzyme a in the peroxisome. RE2913X, encoded by Acox1 or Acox3.
- h2o + trans,cis-hexadeca-2,9-dienoyl coenzyme a <-> (S)-3-hydroxy-(9Z)-hexadecenoyl-CoA in the peroxisome. Enoyl Coenzyme A Hydratase, encoded by Ehhadh.
- NAD+ + (S)-3-hydroxy-(9Z)-hexadecenoyl-CoA <-> H+ + NADH + 3-ketopalmitoleoyl-CoA in the peroxisome. 3-Hydroxyacyl Coenzyme A Dehydrogenase, encoded by Hsd17b4 or Ehhadh.
- CoA + 3-oxo-13cis-docosenoyl-coa -> acetyl-coa + 11z-eicosenoyl coenzyme a in the peroxisome. Acetyl Coenzyme A C-Acyltransferase, encoded by LOC100754813.
- o2 + 11z-eicosenoyl coenzyme a -> hydrogen peroxide + trans,cis-2,11-eicosadienoyl-coa in the peroxisome. Acyl Coenzyme A Oxidase, encoded by Acox3 or Acox1.
- NAD+ -> H+ + NADH in the peroxisome. 3-hydroxyacyl-CoA dehydrogenase (n-C26:0), encoded by Hsd17b4 or Ehhadh.
- CoA + (6Z,9Z,12Z,15Z,18Z)-3-oxotetracosapentaenoyl-CoA(4-) -> acetyl-coa + docosa-4,7,10,13,16-pentaenoyl coenzyme a in the peroxisome. acetyl-CoA C-acyltransferase (n-6,C24:5), encoded by LOC100754813 or LOC100753943.
- atp c10h12n5o13p3 + 2 H+ + acetate -> diphosphate + 5-acetylphosphoadenosine in the cytosol. Acetate--CoA ligase, encoded by Aacs or Acss2.
- CoA + 5-acetylphosphoadenosine -> amp c10h12n5o7p + 2 H+ + acetyl-coa in the cytosol. acetyl CoA synthase, encoded by Aacs or Acss2.
- atp c10h12n5o13p3 + acetyl-coa + bicarbonate -> H+ + phosphate + adp c10h12n5o10p2 + malonyl coa c24h33n7o19p3s in the cytosol. acetyl-CoA carboxylase (EC 6.4.1.2), encoded by Acaca and Acacb.
- 3 H+ + 2 NADPH + c20:4-coa + malonyl coa c24h33n7o19p3s -> h2o + co2 + 2 NADP+ + CoA + adrenyl coenzyme a in the cytosol. fatty-acyl-CoA elongation (n-C20:4CoA), encoded by (Elovl1 or Elovl2 or Elovl4 or Elovl5) and (Hacd1 or Hacd2 or Hacd3 or Hacd4) and Hsd17b12 and Tecr.
- adrenyl coenzyme a + l-carnitine <-> CoA + Docosa-4,7,10,13,16-pentaenoyl carnitine in the cytosol. carnitine O-palmitoyltransferase, encoded by Cpt1c or Cpt1b or Cpt1a.
- Docosa-4,7,10,13,16-pentaenoyl carnitine [cytosol] -> Docosa-4,7,10,13,16-pentaenoyl carnitine [mitochondrion]. transport into the mitochondria (carnitine), encoded by Slc25a20.
- CoA + Docosa-4,7,10,13,16-pentaenoyl carnitine -> l-carnitine + adrenyl coenzyme a in the mitochondrion. carnitine transferase, encoded by Cpt2.
- FAD + adrenyl coenzyme a -> FADH2 + 2e,7z,10z,13z,16z-docosapentaenoyl-coa in the mitochondrion. acyl-CoA dehydrogenase (n-6,C22:4), encoded by Acadvl.
- h2o + 2e,7z,10z,13z,16z-docosapentaenoyl-coa <-> 3(s)-hydroxy-cis-15-tetracosaenoyl-coa in the mitochondrion. 3-hydroxyacyl-CoA dehydratase (n-6,C22:4), encoded by Hadha.
- NAD+ + 3(s)-hydroxy-cis-15-tetracosaenoyl-coa -> H+ + NADH + 3-oxo-cis-15-tetracosaenoyl-coa in the mitochondrion. 3-hydroxyacyl-CoA dehydrogenase (n-6,C22:4), encoded by Hadha.
- CoA + 3-oxo-cis-15-tetracosaenoyl-coa -> acetyl-coa + c20:4-coa in the mitochondrion. acetyl-CoA C-acyltransferase (n-6,C22:4), encoded by Acaa2 or Hadhb.
- FAD + c20:4-coa -> FADH2 + 2-trans-cis,cis,cis,cis-4,8,11,14-eicosapentaenoyl-coa in the mitochondrion. acyl-CoA dehydrogenase (n-6,C20:4), encoded by Acadvl.
- h2o + 2-trans-cis,cis,cis,cis-4,8,11,14-eicosapentaenoyl-coa <-> (S)-3-hyroxy-(5Z,8Z,11Z,14Z)-eicosatetraenoyl-CoA in the mitochondrion. 3-hydroxyacyl-CoA dehydratase (n-6,C20:4), encoded by Hadha.
- NAD+ + (S)-3-hyroxy-(5Z,8Z,11Z,14Z)-eicosatetraenoyl-CoA -> H+ + NADH + 3-oxo-(5Z,8Z,11Z,14Z)-eicosatetraenoyl-CoA in the mitochondrion. 3-hydroxyacyl-CoA dehydrogenase (n-6,C20:4), encoded by Hadha.
- CoA + 3-oxo-(5Z,8Z,11Z,14Z)-eicosatetraenoyl-CoA -> acetyl-coa + (3Z,6Z,9Z,12Z)-octadecatetraenoyl-CoA in the mitochondrion. acetyl-CoA C-acyltransferase (n-6,C20:4), encoded by Acaa2 or Hadhb.
- (3Z,6Z,9Z,12Z)-octadecatetraenoyl-CoA <-> (2Z,6Z,9Z,12Z)-octadecatetraenoyl-CoA in the mitochondrion. Dodecenoyl-CoA isomerase (n-3,C18:4), encoded by Eci2 or Eci1.
- h2o + (2Z,6Z,9Z,12Z)-octadecatetraenoyl-CoA <-> (S)-3-hydroxy-(6Z,9Z,12Z,15Z)-ocatadecatetraenoyl-CoA in the mitochondrion. 3-hydroxyacyl-CoA dehydratase (n-6,C18:3), encoded by Hadha.
- h2o + (2Z,6Z,9Z,12Z,15Z)-octadecapentenoyl-CoA <-> (S)-3-hydroxy-(6Z,9Z,12Z,15Z)-ocatadecatetraenoyl-CoA in the mitochondrion. 3-hydroxyacyl-CoA dehydratase (n-3,C18:4), encoded by Hadha.
- NAD+ + (S)-3-hydroxy-(6Z,9Z,12Z,15Z)-ocatadecatetraenoyl-CoA -> H+ + NADH + 3-oxo-(6Z,9Z,12Z,15Z)-ocatadecatetraenoyl-CoA in the mitochondrion. 3-hydroxyacyl-CoA dehydrogenase (n-6,C18:3), encoded by Hadha.
- h2o + CoA + NAD+ + (2Z,6Z,9Z,12Z)-octadecatetraenoyl-CoA -> acetyl-coa + H+ + NADH + 4,7,10-hexadecatrienoyl coenzyme a in the mitochondrion. Fatty Acid Beta Oxidation (C18:4->C16:3), Mitochondrial, encoded by Hadha and Hadhb.
- FAD + 4,7,10-hexadecatrienoyl coenzyme a -> FADH2 + (2Z,4Z,7Z,10Z)-hexadecatetraenoyl-CoA in the mitochondrion. Fatty Acid Beta Oxidation (C16:3->C16:4), Mitochondrial, encoded by Acadvl or Acadl.
- h2o + CoA + NAD+ + (3Z,6Z,9Z,12Z)-octadecatetraenoyl-CoA -> acetyl-coa + H+ + NADH + 4z,7z,10z-hexadecatrienoyl coenzyme a in the mitochondrion. Beta oxidation of long chain fatty acid, encoded by (Acadl or Acadvl) and Hadha and Hadhb.
- 9 h2o + 9 CoA + 9 NAD+ + 5 FAD + c20:4-coa -> 10 acetyl-coa + 9 H+ + 9 NADH + 5 FADH2 in the mitochondrion. Beta Oxidation of Long Chain Fatty Acid, encoded by Acads or Acads or Acadm or Acadm.
- h2o + CoA + NAD+ + FAD + c20:4-coa -> acetyl-coa + H+ + NADH + FADH2 + (3Z,6Z,9Z,12Z)-octadecatetraenoyl-CoA in the mitochondrion. Beta oxidation of long chain fatty acid, encoded by (Acadvl or Acadl) and Hadha and Hadhb.
- o2 + c20:4-coa -> hydrogen peroxide + 2-trans-cis,cis,cis,cis-4,8,11,14-eicosapentaenoyl coenzyme a in the mitochondrion. Acyl Coenzyme A Oxidase, encoded by Acox1.
- H+ + NADPH + 2-trans-cis,cis,cis,cis-4,8,11,14-eicosapentaenoyl coenzyme a -> NADP+ + trans-3-cis-8,11,14-eicosatetraenoyl coenzyme a in the mitochondrion. 2, 4-Dienoyl Coenzyme A Reductase (NADPH), encoded by Decr1 or Decr2.
- trans-3-cis-8,11,14-eicosatetraenoyl coenzyme a -> (2E,8Z,11Z,14Z)-icosatetraenoyl-CoA(4-) in the mitochondrion. Dodecenoyl Coenzyme A Isomerase, encoded by Ech1 or Eci1 or Eci2.
- h2o + (2E,8Z,11Z,14Z)-icosatetraenoyl-CoA(4-) <-> 3(s)-hydroxy-dihomo-gama-linolenoyl coenzyme a in the mitochondrion. 3-hydroxyacyl-CoA dehydratase (n-6,C20:3), encoded by Hadha.
- NAD+ + 3(s)-hydroxy-dihomo-gama-linolenoyl coenzyme a -> H+ + NADH + 3-oxo-dihomo-gama-linolenoyl-coa in the mitochondrion. 3-hydroxyacyl-CoA dehydrogenase (n-6,C20:3), encoded by Hadha.
- CoA + 3-oxo-dihomo-gama-linolenoyl-coa -> acetyl-coa + gamma-linolenoyl-coa in the mitochondrion. acetyl-CoA C-acyltransferase (n-6,C20:3), encoded by Acaa2 or Hadhb.
- FAD + gamma-linolenoyl-coa -> FADH2 + (2Z,6Z,9Z,12Z)-octadecatetraenoyl-CoA in the mitochondrion. acyl-CoA dehydrogenase (n-6,C18:3), encoded by Acadl or Acadvl or Acad9.
- h2o + CoA + NAD+ + FAD + gamma-linolenoyl-coa -> acetyl-coa + H+ + NADH + FADH2 + 4z,7z,10z-hexadecatrienoyl coenzyme a in the mitochondrion. Beta oxidation of long chain fatty acid, encoded by (Acadl or Acadvl) and Hadha and Hadhb.
- 5 h2o + 5 CoA + 5 NAD+ + 2 o2 + gamma-linolenoyl-coa -> 5 acetyl-coa + 5 H+ + 5 NADH + 2 hydrogen peroxide + octanoyl-coa (n-c8:0coa) in the mitochondrion. Beta Oxidation of Fatty Acid, encoded by Acadm or Acads.
- h2o + CoA + NAD+ + FAD + gamma-linolenoyl-coa -> acetyl-coa + H+ + NADH + FADH2 + 4,7,10-hexadecatrienoyl coenzyme a in the mitochondrion. Fatty Acid Beta Oxidation (C18:3->C16:3), Mitochondrial, encoded by (Acadl or Acadvl) and Hadha and Hadhb.
- FAD + gamma-linolenoyl-coa -> FADH2 + 2e,6z,9z,12z-octadecatetraenoyl coenzyme a in the mitochondrion. Medium-Chain Acyl Coenzyme A Dehydrogenase, encoded by Acadvl or Acadl or Acadm or Acad9.
- h2o + 2e,6z,9z,12z-octadecatetraenoyl coenzyme a -> (S)-3-hydroxy-(6Z,9Z,12Z,15Z)-ocatadecatetraenoyl-CoA in the mitochondrion. Enoyl Coenzyme A Hydratase, encoded by Hadha or Echs1.
- 2e,7z,10z,13z,16z-docosapentaenoyl-coa <-> (3Z,7Z,10Z,13Z,16Z)-docosapentaenoyl-CoA in the mitochondrion. Dodecenoyl-CoA isomerase (n-3,C22:5), encoded by Eci2 or Eci1.
- H+ + NADPH + (2Z,4Z,7Z,10Z,13Z,16Z)-docosahexaenoyl-CoA <-> NADP+ + (3Z,7Z,10Z,13Z,16Z)-docosapentaenoyl-CoA in the mitochondrion. 2,4 Dienoyl-CoA reductase (n-3,C22:5), encoded by Decr1.
- h2o + CoA + NAD+ + FAD + adrenyl coenzyme a -> acetyl-coa + H+ + NADH + FADH2 + c20:4-coa in the mitochondrion. Beta oxidation of long chain fatty acid, encoded by Acadvl and Hadha and Hadhb.
- 10 h2o + 10 CoA + 10 NAD+ + 6 FAD + adrenyl coenzyme a -> 11 acetyl-coa + 10 H+ + 10 NADH + 6 FADH2 in the mitochondrion. Enoyl Coenzyme A Hydratase, encoded by Hsd17b10 or Acadvl or Acadl or Acadm or Echs1 or Hadhb or Acaa2 or Acad9.
- CoA + Docosa-4,7,10,13,16-pentaenoyl carnitine -> l-carnitine + docosa-4,7,10,13,16-pentaenoyl coenzyme a in the mitochondrion. carnitine transferase, encoded by Cpt2.
- FAD + docosa-4,7,10,13,16-pentaenoyl coenzyme a -> FADH2 + (2Z,4Z,7Z,10Z,13Z,16Z)-docosahexaenoyl-CoA in the mitochondrion. acyl-CoA dehydrogenase (n-3,C22:5), encoded by Acadvl.
- h2o + CoA + NAD+ + NADPH + FAD + docosa-4,7,10,13,16-pentaenoyl coenzyme a -> acetyl-coa + NADH + NADP+ + FADH2 + c20:4-coa in the mitochondrion. Beta oxidation of long chain fatty acid, encoded by Acadvl and Hadha and Hadhb and Decr1 and (Eci1 or LOC100773350 or Eci2).
- 2 h2o + 2 CoA + 2 NAD+ + docosa-4,7,10,13,16-pentaenoyl coenzyme a -> 2 acetyl-coa + 2 H+ + 2 NADH + gamma-linolenoyl-coa in the mitochondrion. Beta Oxidation of Fatty Acid, encoded by Acadm or Acads.
- h2o + CoA + NAD+ + o2 + docosa-4,7,10,13,16-pentaenoyl coenzyme a -> acetyl-coa + H+ + NADH + hydrogen peroxide + timnodonyl coenzyme a in the mitochondrion. Beta Oxidation of Long Chain Fatty Acid, encoded by Acads or Acadm.
- FAD + timnodonyl coenzyme a -> FADH2 + (2Z,5Z,8Z,11Z,14Z,17Z)-eicosahexaenoyl-CoA in the mitochondrion. acyl-CoA dehydrogenase (n-3,C20:5), encoded by Acadvl.
- h2o + (2Z,5Z,8Z,11Z,14Z,17Z)-eicosahexaenoyl-CoA <-> (S)-3-hyroxy-(5Z,8Z,11Z,14Z,17Z)-eicosapentaenoyl-CoA in the mitochondrion. 3-hydroxyacyl-CoA dehydratase (n-3,C20:5), encoded by Hadha.
- NAD+ + (S)-3-hyroxy-(5Z,8Z,11Z,14Z,17Z)-eicosapentaenoyl-CoA -> H+ + NADH + 3-oxo-(5Z,8Z,11Z,14Z,17Z)-eicosapentaenoyl-CoA in the mitochondrion. 3-hydroxyacyl-CoA dehydrogenase (n-3,C20:5), encoded by Hadha.
- CoA + 3-oxo-(5Z,8Z,11Z,14Z,17Z)-eicosapentaenoyl-CoA -> acetyl-coa + (3z,6z,9z,12z,15z)-octadecapentaenoyl-coa (c18:5 fatty acyl-coa, derived from c20:5) in the mitochondrion. acetyl-CoA C-acyltransferase (n-3,C20:5), encoded by Acaa2 or Hadhb.
- (2Z,6Z,9Z,12Z,15Z)-octadecapentenoyl-CoA <-> (3z,6z,9z,12z,15z)-octadecapentaenoyl-coa (c18:5 fatty acyl-coa, derived from c20:5) in the mitochondrion. Dodecenoyl-CoA isomerase (n-3,C18:5), encoded by Eci2 or Eci1.
- h2o + CoA + NAD+ + timnodonyl coenzyme a -> acetyl-coa + H+ + NADH + stearidonyl coenzyme a in the mitochondrion. Beta Oxidation of Fatty Acid, encoded by Acadm or Acads.
- FAD + stearidonyl coenzyme a -> FADH2 + (2Z,6Z,9Z,12Z,15Z)-octadecapentenoyl-CoA in the mitochondrion. acyl-CoA dehydrogenase (n-3,C18:4), encoded by Acadl or Acadvl or Acad9.
- h2o + CoA + NAD+ + FAD + stearidonyl coenzyme a -> acetyl-coa + H+ + NADH + FADH2 + (4Z,7Z,10Z,13Z)-hexadecatetraenoyl-CoA in the mitochondrion. Fatty Acid Beta Oxidation (C18:4->C16:4), Mitochondrial, encoded by (Acadl or Acadvl) and Hadha and Hadhb.
- 5 h2o + 5 CoA + 5 NAD+ + FAD + stearidonyl coenzyme a -> 5 acetyl-coa + 5 H+ + 5 NADH + FADH2 + octanoyl-coa (n-c8:0coa) in the mitochondrion. Beta Oxidation of Fatty Acid, encoded by Acadm or Acads.
- 8 h2o + 8 CoA + 8 NAD+ + 4 FAD + stearidonyl coenzyme a -> 9 acetyl-coa + 8 H+ + 8 NADH + 4 FADH2 in the mitochondrion. Enoyl Coenzyme A Hydratase, encoded by Hsd17b10 or Acadvl or Acadl or Acadm or Echs1 or Hadhb or Acaa2 or Acad9.
- 9 h2o + 9 CoA + 9 NAD+ + 4 FAD + timnodonyl coenzyme a -> 10 acetyl-coa + 9 H+ + 9 NADH + 4 FADH2 in the mitochondrion. Enoyl Coenzyme A Hydratase, encoded by Hsd17b10 or Acadvl or Acadl or Acadm or Echs1 or Hadhb or Acaa2 or Acad9.
- FAD + docosa-4,7,10,13,16-pentaenoyl coenzyme a -> FADH2 + 2,4,7,10,13,16-docosahexenoyl coenzyme a in the mitochondrion. Fatty Acid Beta Oxidation (C22:5->C22:6), Mitochondrial, encoded by Acadvl.
- H+ + NADPH + 2,4,7,10,13,16-docosahexenoyl coenzyme a -> NADP+ + 3,7,10,13,16-docosapentenoyl coenzyme a in the mitochondrion. Fatty Acid Beta Oxidation (C22:6->C22:5), Mitochondrial, encoded by Decr1.
- 3,7,10,13,16-docosapentenoyl coenzyme a -> 2,7,10,13,16-docosapentenoyl coenzyme a in the mitochondrion. Isomerization (C22:5), Mitochondrial, encoded by Eci1.
- h2o + CoA + NAD+ + 2,7,10,13,16-docosapentenoyl coenzyme a -> acetyl-coa + H+ + NADH + 5,8,11,14-eicosatetraenoyl coenzyme a in the mitochondrion. Fatty Acid Beta Oxidation (C22:5->C20:4), Mitochondrial, encoded by Hadha and Hadhb.
- h2o + CoA + NAD+ + FAD + 5,8,11,14-eicosatetraenoyl coenzyme a -> acetyl-coa + H+ + NADH + FADH2 + (3Z,6Z,9Z,12Z)-octadecatetraenoyl-CoA in the mitochondrion. Fatty Acid Beta Oxidation (C20:4->C18:4), Mitochondrial, encoded by (Acadvl or Acadl) and Hadha and Hadhb.
- 10 h2o + 10 CoA + 10 NAD+ + 5 FAD + docosa-4,7,10,13,16-pentaenoyl coenzyme a -> 11 acetyl-coa + 10 H+ + 10 NADH + 5 FADH2 in the mitochondrion. Enoyl Coenzyme A Hydratase, encoded by Hsd17b10 or Acadvl or Acadl or Acadm or Echs1 or Hadhb or Acaa2 or Acad9.
- h2o + adrenyl coenzyme a -> H+ + CoA + adrenic acid in the cytosol. acyl-CoA thioesterase (C22:4), encoded by Acot7 or Acot11 or Acot13 or LOC100773433.
- atp c10h12n5o13p3 + CoA + adrenic acid -> amp c10h12n5o7p + diphosphate + adrenyl coenzyme a in the cytosol. fatty-acid--CoA ligase, encoded by Acsl1 or Acsl3 or Slc27a2 or Slc27a2 or Acsl4 or Acsl6 or LOC100772169 or Acsbg2 or Acsl5 or LOC100773414.
- 3 H+ + 2 NADPH + octanoyl-acp + malonyl coa c24h33n7o19p3s -> h2o + co2 + 2 NADP+ + CoA + decanoyl-acp in the cytosol. fatty acid biosynthesis (n-C10:0ACP), encoded by Fasn.
- H+ + malonyl-[acyl-carrier protein] + decanoyl-acp -> co2 + acyl carrier protein + 3-oxododecanoyl-[acyl-carrier protein] in the cytosol. 3-oxoacyl-[acyl-carrier-protein] synthase (n-C12:0) (EC 2.3.1.86), encoded by Fasn.
- H+ + NADPH + 3-oxododecanoyl-[acyl-carrier protein] -> NADP+ + (r)-3-hydroxydodecanoyl-[acyl-carrier protein] in the cytosol. 3-oxoacyl-[acyl-carrier-protein] reductase (n-C12:0) (EC 1.1.1.100, 2.3.1.-, 2.3.1.85), encoded by Fasn.
- (r)-3-hydroxydodecanoyl-[acyl-carrier protein] -> h2o + trans-dodec-2-enoyl-[acyl-carrier protein] in the cytosol. (3R)-3-Hydroxybutanoyl-[Acyl-Carrier-Protein] Hydro-Lyase Fatty Acid Biosynthesis (EC 2.3.1.-, 2.3.1.85, 2.3.1.86), encoded by Fasn.
- H+ + NADPH + trans-dodec-2-enoyl-[acyl-carrier protein] -> NADP+ + dodecanoyl-acp (n-c12:0acp) in the cytosol. enoyl-[acyl-carrier-protein] reductase (NADPH) (n-C12:0) (EC 2.3.1.86), encoded by Fasn.
- H+ + malonyl-[acyl-carrier protein] + dodecanoyl-acp (n-c12:0acp) -> co2 + acyl carrier protein + 3-oxotetradecanoyl-[acyl-carrier protein] in the cytosol. 3-oxoacyl-[acyl-carrier-protein] synthase (n-C14:0) (EC 2.3.1.86), encoded by Fasn.
- H+ + NADPH + 3-oxotetradecanoyl-[acyl-carrier protein] -> NADP+ + (r)-3-hydroxytetradecanoyl-[acyl-carrier protein] in the cytosol. 3-oxoacyl-[acyl-carrier-protein] reductase (n-C14:0) (EC 1.1.1.100, 2.3.1.-, 2.3.1.85), encoded by Fasn.
- (r)-3-hydroxytetradecanoyl-[acyl-carrier protein] -> h2o + trans-tetradec-2-enoyl-[acyl-carrier protein] in the cytosol. 3-hydroxyacyl-[acyl-carrier-protein] dehydratase (n-C14:0) (EC 2.3.1.-, 2.3.1.85, 2.3.1.86), encoded by Fasn.
- H+ + NADPH + trans-tetradec-2-enoyl-[acyl-carrier protein] -> NADP+ + myristoyl-acp (n-c14:0acp) in the cytosol. enoyl-[acyl-carrier-protein] reductase (NADPH) (n-C14:0) (EC 2.3.1.86), encoded by Fasn.
- H+ + malonyl-[acyl-carrier protein] + myristoyl-acp (n-c14:0acp) -> co2 + acyl carrier protein + 3-oxohexadecanoyl-[acyl-carrier protein] in the cytosol. 3-oxoacyl-[acyl-carrier-protein] synthase (n-C16:0) (EC 2.3.1.86), encoded by Fasn.
- H+ + NADPH + 3-oxohexadecanoyl-[acyl-carrier protein] -> NADP+ + r-3-hydroxypalmitoyl-[acyl-carrier protein] in the cytosol. 3-oxoacyl-[acyl-carrier-protein] reductase (n-C16:0) (EC 1.1.1.100, 2.3.1.-, 2.3.1.85), encoded by Fasn.
- r-3-hydroxypalmitoyl-[acyl-carrier protein] -> h2o + trans-hexadec-2-enoyl-[acyl-carrier protein] in the cytosol. 3-hydroxyacyl-[acyl-carrier-protein] dehydratase (n-C16:0) (EC 2.3.1.-, 2.3.1.85, 2.3.1.86), encoded by Fasn.
- H+ + NADPH + trans-hexadec-2-enoyl-[acyl-carrier protein] -> NADP+ + palmitoyl-acp (n-c16:0acp) in the cytosol. enoyl-[acyl-carrier-protein] reductase (NADPH) (n-C16:0) (EC 1.3.1.10), encoded by Fasn.
- H+ + malonyl-[acyl-carrier protein] + palmitoyl-acp (n-c16:0acp) -> co2 + acyl carrier protein + 3-oxooctadecanoyl-[acyl-carrier protein] in the cytosol. 3-oxoacyl-[acyl-carrier-protein] synthase (n-C18:0) (EC 2.3.1.41), encoded by Fasn.
- H+ + NADPH + 3-oxooctadecanoyl-[acyl-carrier protein] -> NADP+ + (r)-3-hydroxyoctadecanoyl-[acyl-carrier protein] in the cytosol. 3-oxoacyl-[acyl-carrier-protein] reductase (n-C18:0) (EC 1.1.1.100), encoded by Fasn.
- (r)-3-hydroxyoctadecanoyl-[acyl-carrier protein] -> h2o + trans-octadec-2-enoyl-[acyl-carrier protein] in the cytosol. 3-hydroxyacyl-[acyl-carrier-protein] dehydratase (n-C18:0) (EC 2.3.1.-, 4.2.1.-, 4.2.1.61), encoded by Fasn.
- H+ + NADPH + trans-octadec-2-enoyl-[acyl-carrier protein] -> NADP+ + octadecanoyl-acp (n-c18:0acp) in the cytosol. enoyl-[acyl-carrier-protein] reductase (NADPH) (n-C18:0) (EC 1.3.1.10), encoded by Fasn.
- h2o + octadecanoyl-acp (n-c18:0acp) -> H+ + octadecanoate (n-c18:0) + acyl carrier protein in the cytosol. fatty-acyl-ACP hydrolase (EC 3.1.2.14), encoded by Fasn.
- acetyl-coa + acyl carrier protein <-> CoA + acetyl-acp in the cytosol. Acetyl-CoA ACP transacylase (EC 2.3.1.-, 2.3.1.179, 2.3.1.180), encoded by Fasn.
- H+ + malonyl-[acyl-carrier protein] + acetyl-acp -> co2 + acyl carrier protein + acetoacetyl-acp in the cytosol. Acyl-[acyl-carrier-protein]:malonyl-[acyl-carrier-protein] C-acyltransferase (decarboxylating), encoded by Fasn.
- propanoyl-coa + acyl carrier protein -> CoA + propanoyl-acp in the cytosol. Fatty-Acid Synthase, encoded by Fasn.
- H+ + malonyl-[acyl-carrier protein] + propanoyl-acp -> co2 + acyl carrier protein + 3-oxopentanoyl-acp in the cytosol. Fatty-Acid Synthase, encoded by Fasn.
- acyl carrier protein + malonyl coa c24h33n7o19p3s <-> CoA + malonyl-[acyl-carrier protein] in the cytosol. Malonyl-CoA-ACP transacylase (EC 2.3.1.-, 2.3.1.0, 2.3.1.39), encoded by Fasn.
- H+ + malonyl-[acyl-carrier protein] + octanoyl-acp -> co2 + acyl carrier protein + 3-oxodecanoyl-[acyl-carrier protein] in the cytosol. 3-oxoacyl-[acyl-carrier-protein] synthase (n-C10:0) (EC 2.3.1.86), encoded by Fasn.
- H+ + NADPH + 3-oxodecanoyl-[acyl-carrier protein] -> NADP+ + (r)-3-hydroxydecanoyl-[acyl-carrier protein] in the cytosol. 3-oxoacyl-[acyl-carrier-protein] reductase (n-C10:0) (EC 1.1.1.100, 2.3.1.-, 2.3.1.85), encoded by Fasn.
- (r)-3-hydroxydecanoyl-[acyl-carrier protein] -> h2o + trans-dec-2-enoyl-[acyl-carrier protein] in the cytosol. 3-hydroxyacyl-[acyl-carrier-protein] dehydratase (n-C10:0) (EC 2.3.1.-, 2.3.1.85, 2.3.1.86), encoded by Fasn.
- H+ + NADPH + trans-dec-2-enoyl-[acyl-carrier protein] -> NADP+ + decanoyl-acp in the cytosol. enoyl-[acyl-carrier-protein] reductase (NADPH) (n-C10:0) (EC 2.3.1.86), encoded by Fasn.
- 3 H+ + 2 NADPH + decanoyl-acp + malonyl coa c24h33n7o19p3s -> h2o + co2 + 2 NADP+ + CoA + dodecanoyl-acp (n-c12:0acp) in the cytosol. fatty-acid biosynthesis (n-C12:0ACP), encoded by Fasn.
- h2o + dodecanoyl-acp (n-c12:0acp) -> H+ + dodecanoate (n-c12:0) + acyl carrier protein in the cytosol. fatty-acyl-ACP hydrolase, encoded by Fasn or Olah.
- atp c10h12n5o13p3 + CoA + dodecanoate (n-c12:0) -> amp c10h12n5o7p + diphosphate + dodecanoyl-coa (n-c12:0coa) in the cytosol. fatty-acid--CoA ligase (n-C12:0), encoded by Acsl1 or Acsl3.
- l-carnitine + dodecanoyl-coa (n-c12:0coa) <-> CoA + Lauroylcarnitine in the cytosol. Production of Dodecanoylcarnitine, encoded by Cpt1a or Cpt1b or Cpt1c.
- 3 H+ + 2 NADPH + malonyl coa c24h33n7o19p3s + dodecanoyl-coa (n-c12:0coa) -> h2o + co2 + 2 NADP+ + CoA + tetradecanoyl-coa (n-c14:0coa) in the cytosol. Fatty-Acyl Coenzyme A Synthase (N-C14:0CoA) (EC 2.3.1.86), encoded by Fasn or ((Fasn and LOC100763438) and Elovl5 and Elovl2).
- 3 H+ + 2 NADPH + malonyl coa c24h33n7o19p3s + tetradecanoyl-coa (n-c14:0coa) -> h2o + co2 + 2 NADP+ + CoA + palmitoyl-coa (n-c16:0coa) in the cytosol. Fatty-Acyl Coenzyme A Synthase (N-C16:0CoA) (EC 2.3.1.86), encoded by Fasn or ((Fasn and LOC100763438) and Elovl5 and Elovl2).
- h2o + palmitoyl-coa (n-c16:0coa) -> H+ + CoA + hexadecanoate (n-c16:0) in the cytosol. acyl-CoA thioesterase (C16:0), encoded by Acot7 or Acot11 or Acot13 or Acot12 or Them4.
- atp c10h12n5o13p3 + CoA + hexadecanoate (n-c16:0) -> amp c10h12n5o7p + diphosphate + palmitoyl-coa (n-c16:0coa) in the cytosol. C160 fatty acid activation, encoded by Acsl1 or Acsl3 or Acsbg1 or Acsl4 or Acsl6 or LOC100772169 or Acsbg2 or Acsl5 or LOC100773414 or Slc27a3.
- 3 H+ + 2 NADPH + palmitoyl-coa (n-c16:0coa) + malonyl coa c24h33n7o19p3s -> h2o + co2 + 2 NADP+ + CoA + stearoyl-coa (n-c18:0coa) in the cytosol. Fatty-Acyl Coenzyme A Synthase (N-C18:0CoA) (EC 2.3.1.86), encoded by Fasn or ((Fasn and LOC100763438) and Elovl5 and Elovl2).
- l-carnitine + stearoyl-coa (n-c18:0coa) <-> CoA + stearoylcarnitine in the cytosol. production of stearoylcarnitine, encoded by Cpt1c or Cpt1b or Cpt1a.
- stearoylcarnitine [cytosol] -> stearoylcarnitine [mitochondrion]. C180 transport into the mitochondria, encoded by Slc25a20.
- CoA + stearoylcarnitine -> l-carnitine + stearoyl-coa (n-c18:0coa) in the mitochondrion. carnitine O-stearoyl transferase, encoded by Cpt2.
- h2o + CoA + NAD+ + FAD + stearoyl-coa (n-c18:0coa) -> acetyl-coa + H+ + NADH + FADH2 + palmitoyl-coa (n-c16:0coa) in the mitochondrion. Beta oxidation of long chain fatty acid, encoded by Acadl and (Echs1 or Hadh or Hadha) and (Acaa2 or Hadhb).
- h2o + FAD + stearoyl-coa (n-c18:0coa) -> FADH2 + 3-hydroxyoctadecanoyl-coa(4-) in the mitochondrion. Fatty Acid Beta Oxidation (C18->C18Oh), Mitochondrial, encoded by (Acadl or Acadvl) and Hadha.
- h2o + trans-octadec-2-enoyl-coa <-> 3-hydroxyoctadecanoyl-coa(4-) in the mitochondrion. 3-hydroxyacyl-CoA dehydratase (n-C18:0), encoded by Hadha.
- NAD+ + 3-hydroxyoctadecanoyl-coa(4-) -> H+ + NADH + 3-oxooctadecanoyl-coa(4-) in the mitochondrion. 3-hydroxyacyl-CoA dehydrogenase (n-C18:0), encoded by Hadha or Hadh.
- CoA + 3-oxooctadecanoyl-coa(4-) -> acetyl-coa + palmitoyl-coa (n-c16:0coa) in the mitochondrion. acetyl-CoA C-acyltransferase (n-C18:0), encoded by Acaa2 or Hadhb.
- 3-hydroxyoctadecanoyl-coa(4-) [mitochondrion] <-> 3-hydroxyoctadecanoyl-coa(4-) [cytosol]. Transport of (S)-3-Hydroxyoctadecanoyl Coenzyme A from Mitochondria into the Cytosol, encoded by Dbi.
- 3-hydroxyoctadecanoyl-coa(4-) -> h2o + trans-octadec-2-enoyl-coa in the cytosol. Very-Long-Chain (3R)-3-Hydroxyacyl Coenzyme A Dehydratase, encoded by Hacd3 or Higd2a or Hacd1 or Hacd4 or Hacd2.
- h2o + trans-octadec-2-enoyl-coa -> H+ + CoA + elaidic acid in the cytosol. acyl-CoA thioesterase (C18:12), encoded by Acot7 or Acot11 or Acot13 or Acot12 or Them4.
- atp c10h12n5o13p3 + CoA + elaidic acid -> amp c10h12n5o7p + diphosphate + trans-octadec-2-enoyl-coa in the cytosol. fatty-acid--CoA ligase, encoded by Acsl1 or Acsl3 or Acsbg1 or Acsl4 or Acsl6 or LOC100772169 or Acsbg2 or Acsl5 or LOC100773414 or Slc27a3.
- atp c10h12n5o13p3 + CoA + elaidic acid <-> amp c10h12n5o7p + diphosphate + 9e-octadecenoic acid in the cytosol. Long-Chain-Fatty-Acid Coenzyme A Ligase, encoded by Acsl4 or Acsbg1 or Acsl3 or Acsbg2 or Slc27a2 or Acsl1 or Acsl6 or Acsl5.

Subsystem: FATTY ACID METABOLISM